A KEGG organism pathway
Organism: Natrinema pallidum (Prokaryotes > Archaea > Methanobacteriota > Natrinema) (part 3 of 5)
Projected from a reference pathway through KEGG orthologs, so not all of it need apply to this organism.

[Reaction sequence 43 (genes listed for only part of it)]
(4) L-Homoserine <=> O-Succinyl-L-homoserine. Succinyl-CoA + L-Homoserine <=> CoA + O-Succinyl-L-homoserine (R01777, EC 2.3.1.46). Catalysed by homoserine O-acetyltransferase/O-succinyltransferase: metX (FGF80_00450).
(5) O-Succinyl-L-homoserine <=> L-Cystathionine. Reaction R03260. No gene is listed for this step.
(6) From the product of step 3: L-Homoserine <=> O-Phospho-L-homoserine. Reaction R01771 (FGF80_07640), as in step 4 of reaction sequence 9.
(7) O-Phospho-L-homoserine <=> L-Cystathionine. Reaction R13363. No gene is listed for this step.
(8) L-Cystathionine <=> L-Homocysteine. Reaction R01286. No gene is listed for this step.
(9) L-Homocysteine <=> L-Methionine. 5-Methyltetrahydropteroyltri-L-glutamate + L-Homocysteine <=> Tetrahydropteroyltri-L-glutamate + L-Methionine (R04405, EC 2.1.1.14). Catalysed by 5-methyltetrahydropteroyltriglutamate--homocysteine methyltransferase: FGF80_03415, FGF80_03420.

[Reaction sequence 44 (genes listed for only part of it)]
(1) L-Glutamyl-tRNA(Glu) <=> (S)-4-Amino-5-oxopentanoate. L-Glutamyl-tRNA(Glu) + NADPH + H+ <=> (S)-4-Amino-5-oxopentanoate + tRNA(Glu) + NADP+ (R04109, EC 1.2.1.70). Catalysed by glutamyl-tRNA reductase: FGF80_07750, hemA (FGF80_11635).
(2) (S)-4-Amino-5-oxopentanoate <=> 5-Aminolevulinate. 5-Aminolevulinate <=> (S)-4-Amino-5-oxopentanoate (R02272, EC 5.4.3.8). Catalysed by glutamate-1-semialdehyde 2,1-aminomutase: FGF80_16980.
(3) 5-Aminolevulinate <=> Porphobilinogen. 2 5-Aminolevulinate <=> Porphobilinogen + 2 H2O (R00036, EC 4.2.1.24). Catalysed by porphobilinogen synthase: hemB (FGF80_16970).
(4) Porphobilinogen <=> Hydroxymethylbilane. 4 Porphobilinogen + H2O <=> Hydroxymethylbilane + 4 Ammonia (R00084, EC 2.5.1.61). Catalysed by hydroxymethylbilane synthase: hemC (FGF80_16995).
(5) Hydroxymethylbilane <=> Uroporphyrinogen III. Hydroxymethylbilane <=> Uroporphyrinogen III + H2O (R03165, EC 4.2.1.75). Catalysed by uroporphyrinogen-III synthase: FGF80_17005.
(6) Uroporphyrinogen III <=> Precorrin 2. Reaction R03194 (cobA), as in step 1 of reaction sequence 38.
(7) Precorrin 2 <=> Sirohydrochlorin. Reaction R03947 (FGF80_07745), as in step 2 of reaction sequence 38.
(8) Sirohydrochlorin <=> Siroheme. Reaction R02864. No gene is listed for this step.

[Reaction sequence 45 (genes listed for only part of it)]
(1) Uroporphyrinogen III <=> Precorrin 2. Reaction R03194 (cobA), as in step 1 of reaction sequence 38.
(2) Precorrin 2 <=> Precorrin 3A. S-Adenosyl-L-methionine + Precorrin 2 <=> S-Adenosyl-L-homocysteine + Precorrin 3A + H+ (R03948, EC 2.1.1.130). Catalysed by precorrin-2/cobalt-factor-2 C20-methyltransferase: FGF80_12130.
(3) Precorrin 3A <=> Precorrin 3B. Reaction R05217. No gene is listed for this step.
(4) Precorrin 3B <=> Precorrin 4. S-Adenosyl-L-methionine + Precorrin 3B <=> S-Adenosyl-L-homocysteine + Precorrin 4 (R05180, EC 2.1.1.131). Catalysed by precorrin-3B C17-methyltransferase / cobalt-factor III methyltransferase: cobJ, FGF80_12115.
(5) Precorrin 4 <=> Precorrin 5. S-Adenosyl-L-methionine + Precorrin 4 <=> S-Adenosyl-L-homocysteine + Precorrin 5 (R05181, EC 2.1.1.133). Catalysed by precorrin-4/cobalt-precorrin-4 C11-methyltransferase: FGF80_12125.
(6) Precorrin 5 <=> Precorrin 6X. Reaction R05219. No gene is listed for this step.
(7) Precorrin 6X <=> Precorrin 6Y. Reaction R05150. No gene is listed for this step.
(8) Precorrin 6Y <=> Precorrin 8X. Reaction R05149. No gene is listed for this step.
(9) Precorrin 8X <=> Hydrogenobyrinate (R05177, EC 5.4.99.61). Catalysed by precorrin-8X/cobalt-precorrin-8 methylmutase: FGF80_12165.
(10) Hydrogenobyrinate <=> Hydrogenobyrinate a,c diamide. Hydrogenobyrinate + 2 L-Glutamine + 2 ATP + 2 H2O <=> Hydrogenobyrinate a,c diamide + 2 Orthophosphate + 2 L-Glutamate + 2 ADP (R05224, EC 6.3.5.9). Catalysed by cobyrinic acid a,c-diamide synthase: FGF80_12150.
(11) Hydrogenobyrinate a,c diamide <=> Cob(II)yrinate a,c diamide. Hydrogenobyrinate a,c diamide + Cobalt ion + ATP + H2O <=> Cob(II)yrinate a,c diamide + Orthophosphate + ADP + H+ (R05227, EC 6.6.1.2). Catalysed by cobaltochelatase CobN: cobN (FGF80_12170).

[Reaction sequence 46 (genes listed for only part of it)]
(1) Glycine <=> L-Serine. 5,10-Methylenetetrahydrofolate + Glycine + H2O <=> Tetrahydrofolate + L-Serine (R00945, EC 2.1.2.1). Catalysed by glycine hydroxymethyltransferase: FGF80_11400.
(2) L-Serine <=> Hydroxypyruvate. L-Serine + Glyoxylate <=> Hydroxypyruvate + Glycine (R00588, EC 2.6.1.45). Catalysed by alanine-glyoxylate transaminase / serine-glyoxylate transaminase / serine-pyruvate transaminase: FGF80_09750.
(3) Hydroxypyruvate <=> D-Glycerate. Reaction R01388. No gene is listed for this step.
(4) D-Glycerate <=> 2-Phospho-D-glycerate. D-Glycerate + ATP <=> 2-Phospho-D-glycerate + ADP (R08572, EC 2.7.1.165). Catalysed by glycerate 2-kinase: FGF80_14715.
(5) 2-Phospho-D-glycerate <=> Phosphoenolpyruvate. Reaction R00658 (FGF80_03225), as in step 2 of reaction sequence 4.
(6) Phosphoenolpyruvate <=> Oxaloacetate. Reaction R00345 (FGF80_03825), as in step 3 of reaction sequence 37.
(7) Oxaloacetate <=> (S)-Malate. Reaction R00342 (FGF80_17185), as in step 10 of reaction sequence 1.
(8) (S)-Malate <=> L-Malyl-CoA. Reaction R01256. No gene is listed for this step.
(9) L-Malyl-CoA <=> Glyoxylate. Reaction R00473. No gene is listed for this step.
(10) Glyoxylate <=> Glycine. Reaction R00588 (FGF80_09750), as in step 2 of reaction sequence 46.

[Reaction sequence 47 (genes listed for only part of it)]
(1) Cob(II)yrinate a,c diamide <=> Adenosyl cobyrinate a,c diamide. 2 ATP + 2 Cob(II)yrinate a,c diamide + [Reduced NADPH---hemoprotein reductase] <=> 2 Triphosphate + 2 Adenosyl cobyrinate a,c diamide + [Oxidized NADPH---hemoprotein reductase] (R12184, EC 2.5.1.17). Catalysed by cob(I)alamin adenosyltransferase: FGF80_02785; cob(I)alamin adenosyltransferase: FGF80_04590.
(2) Adenosyl cobyrinate a,c diamide <=> Adenosyl cobyrinate hexaamide. Adenosyl cobyrinate a,c diamide + 4 L-Glutamine + 4 ATP + 4 H2O <=> Adenosyl cobyrinate hexaamide + 4 L-Glutamate + 4 Orthophosphate + 4 ADP (R05225, EC 6.3.5.10). Catalysed by adenosylcobyric acid synthase: FGF80_04575.
(3) Adenosyl cobyrinate hexaamide <=> Adenosyl cobinamide. ATP + Adenosyl cobyrinate hexaamide + (R)-1-Aminopropan-2-ol <=> ADP + Orthophosphate + Adenosyl cobinamide (R07302, EC 6.3.1.10). Catalysed by adenosylcobinamide-phosphate synthase: cobD (FGF80_05350).
(4) Adenosyl cobinamide <=> Adenosyl cobinamide phosphate. Reaction R05221 or R06558. No gene is listed for this step.
- Alternative to steps 3-4: Adenosyl cobyrinate hexaamide <=> Adenosyl cobinamide phosphate. Adenosyl cobyrinate hexaamide + D-1-Aminopropan-2-ol O-phosphate + ATP <=> Adenosyl cobinamide phosphate + ADP + Orthophosphate (R06529, EC 6.3.1.10). Catalysed by adenosylcobinamide-phosphate synthase: cobD.
(5) Adenosyl cobinamide phosphate <=> Adenosine-GDP-cobinamide. Adenosyl cobinamide phosphate + GTP <=> Adenosine-GDP-cobinamide + Diphosphate (R05222, EC 2.7.7.62). Catalysed by adenosylcobinamide-phosphate guanylyltransferase: FGF80_05340.
(6) New starting compound: Dimethylbenzimidazole <=> N1-(5-Phospho-alpha-D-ribosyl)-5,6-dimethylbenzimidazole. Reaction R04148. No gene is listed for this step.
(7) N1-(5-Phospho-alpha-D-ribosyl)-5,6-dimethylbenzimidazole <=> alpha-Ribazole. Reaction R04594. No gene is listed for this step.
(8) Adenosine-GDP-cobinamide + alpha-Ribazole <=> Cobamide coenzyme. Cobamide coenzyme + GMP <=> Adenosine-GDP-cobinamide + alpha-Ribazole (R05223, EC 2.7.8.26). Catalysed by adenosylcobinamide-GDP ribazoletransferase: cobS (FGF80_05345).

[Reaction sequence 48 (genes listed for only part of it)]
(1) D-Gluconic acid <=> 2-Dehydro-3-deoxy-D-gluconate. Reaction R01538 (FGF80_03725), as in step 1 of reaction sequence 11.
(2) 2-Dehydro-3-deoxy-D-gluconate <=> 2-Dehydro-3-deoxy-6-phospho-D-gluconate. Reaction R01541 (FGF80_07005), as in step 2 of reaction sequence 11.
(3) 2-Dehydro-3-deoxy-6-phospho-D-gluconate <=> D-Glyceraldehyde 3-phosphate + Pyruvate. Reaction R05605 (FGF80_03730), as in step 3 of reaction sequence 11.
(4) New starting compound: D-Galactonate <=> 2-Dehydro-3-deoxy-D-galactonate. D-Galactonate <=> 2-Dehydro-3-deoxy-D-galactonate + H2O (R03033, EC 4.2.1.140, 4.2.1.6). Catalysed by galactonate dehydratase: dgoD (FGF80_09140); gluconate/galactonate dehydratase: FGF80_03725.
(5) 2-Dehydro-3-deoxy-D-galactonate <=> 2-Dehydro-3-deoxy-6-phospho-D-galactonate. Reaction R03387. No gene is listed for this step.
(6) 2-Dehydro-3-deoxy-6-phospho-D-galactonate <=> D-Glyceraldehyde 3-phosphate. Reaction R01064. No gene is listed for this step.
(7) D-Glyceraldehyde 3-phosphate <=> 3-Phospho-D-glycerate. D-Glyceraldehyde 3-phosphate + NADP+ + H2O <=> 3-Phospho-D-glycerate + NADPH + H+ (R01058, EC 1.2.1.90). Catalysed by glyceraldehyde-3-phosphate dehydrogenase [NAD(P)+]: FGF80_11110. Alternatively: D-Glyceraldehyde 3-phosphate + NAD+ + H2O <=> 3-Phospho-D-glycerate + NADH + H+ (R10860, EC 1.2.1.90). Catalysed by glyceraldehyde-3-phosphate dehydrogenase [NAD(P)+]: FGF80_11110.

[Reaction sequence 49 (genes listed for only part of it)]
(1) Phosphoenolpyruvate + D-Erythrose 4-phosphate <=> 2-Dehydro-3-deoxy-D-arabino-heptonate 7-phosphate. Reaction R01826. No gene is listed for this step.
(2) 2-Dehydro-3-deoxy-D-arabino-heptonate 7-phosphate <=> 3-Dehydroquinate. Reaction R03083. No gene is listed for this step.
(3) 3-Dehydroquinate <=> 3-Dehydroshikimate. 3-Dehydroquinate <=> 3-Dehydroshikimate + H2O (R03084, EC 4.2.1.10). Catalysed by 3-dehydroquinate dehydratase I: FGF80_14930.
(4) 3-Dehydroshikimate <=> Shikimate. Shikimate + NADP+ <=> 3-Dehydroshikimate + NADPH + H+ (R02413, EC 1.1.1.25). Catalysed by shikimate dehydrogenase: FGF80_14530.
(5) Shikimate <=> Shikimate 3-phosphate. ATP + Shikimate <=> ADP + Shikimate 3-phosphate (R02412, EC 2.7.1.71). Catalysed by shikimate kinase: FGF80_04980.
(6) Shikimate 3-phosphate <=> 5-O-(1-Carboxyvinyl)-3-phosphoshikimate. Phosphoenolpyruvate + Shikimate 3-phosphate <=> Orthophosphate + 5-O-(1-Carboxyvinyl)-3-phosphoshikimate (R03460, EC 2.5.1.19). Catalysed by 3-phosphoshikimate 1-carboxyvinyltransferase: aroA (FGF80_12740).
(7) 5-O-(1-Carboxyvinyl)-3-phosphoshikimate <=> Chorismate. 5-O-(1-Carboxyvinyl)-3-phosphoshikimate <=> Chorismate + Orthophosphate (R01714, EC 4.2.3.5). Catalysed by chorismate synthase: aroC (FGF80_12760).

[Reaction sequence 50 (genes listed for only part of it)]
(1) L-Glutamine <=> Carbamoyl phosphate. 2 ATP + L-Glutamine + HCO3- + H2O <=> 2 ADP + Orthophosphate + L-Glutamate + Carbamoyl phosphate (R00575, EC 6.3.5.5). Catalysed by carbamoyl-phosphate synthase large subunit: carB (FGF80_07580); carbamoyl-phosphate synthase small subunit: carA (FGF80_09270).
(2) Carbamoyl phosphate <=> N-Carbamoyl-L-aspartate. Carbamoyl phosphate + L-Aspartate <=> Orthophosphate + N-Carbamoyl-L-aspartate (R01397, EC 2.1.3.2). Catalysed by aspartate carbamoyltransferase catalytic subunit: pyrB (FGF80_11550); aspartate carbamoyltransferase regulatory subunit: FGF80_11555.
(3) N-Carbamoyl-L-aspartate <=> (S)-Dihydroorotate. Reaction R01993. No gene is listed for this step.
(4) (S)-Dihydroorotate <=> Orotate. (S)-Dihydroorotate + Quinone <=> Orotate + Hydroquinone (R01868, EC 1.3.5.2). Catalysed by dihydroorotate dehydrogenase: FGF80_04205.
(5) Orotate + 5-Phospho-alpha-D-ribose 1-diphosphate <=> Orotidine 5'-phosphate. Orotidine 5'-phosphate + Diphosphate <=> Orotate + 5-Phospho-alpha-D-ribose 1-diphosphate (R01870, EC 2.4.2.10). Catalysed by orotate phosphoribosyltransferase: FGF80_06775.
(6) Orotidine 5'-phosphate <=> UMP. Orotidine 5'-phosphate <=> UMP + CO2 (R00965, EC 4.1.1.23). Catalysed by orotidine-5'-phosphate decarboxylase: pyrF (FGF80_06425).

[Reaction sequence 51]
(1) L-Aspartate <=> Iminoaspartate. L-Aspartate + Oxygen <=> Iminoaspartate + Hydrogen peroxide (R00481, EC 1.4.3.16). Catalysed by L-aspartate oxidase: FGF80_15695.
(2) Iminoaspartate <=> Quinolinate. Quinolinate + 2 H2O + Orthophosphate <=> Iminoaspartate + Glycerone phosphate (R04292, EC 2.5.1.72). Catalysed by quinolinate synthase: nadA (FGF80_15700).
(3) Quinolinate <=> Nicotinate D-ribonucleotide. Nicotinate D-ribonucleotide + Diphosphate + CO2 <=> Quinolinate + 5-Phospho-alpha-D-ribose 1-diphosphate (R03348, EC 2.4.2.19). Catalysed by nicotinate-nucleotide pyrophosphorylase (carboxylating): nadC (FGF80_15690).
(4) Nicotinate D-ribonucleotide <=> Deamino-NAD+. ATP + Nicotinate D-ribonucleotide <=> Diphosphate + Deamino-NAD+ (R03005, EC 2.7.7.1). Catalysed by nicotinamide-nucleotide adenylyltransferase: FGF80_14740.
(5) Deamino-NAD+ <=> NAD+. ATP + Deamino-NAD+ + Ammonia <=> AMP + Diphosphate + NAD+ (R00189, EC 6.3.1.5). Catalysed by NAD+ synthase: FGF80_05475, FGF80_15735.

[Reaction sequence 52 (genes listed for only part of it)]
(1) Chorismate <=> Isochorismate (R01717, EC 5.4.4.2). Catalysed by menaquinone-specific isochorismate synthase: FGF80_10375.
(2) Isochorismate <=> 2-Succinyl-5-enolpyruvyl-6-hydroxy-3-cyclohexene-1-carboxylate. Isochorismate + 2-Oxoglutarate <=> 2-Succinyl-5-enolpyruvyl-6-hydroxy-3-cyclohexene-1-carboxylate + CO2 (R08165, EC 2.2.1.9). Catalysed by 2-succinyl-5-enolpyruvyl-6-hydroxy-3-cyclohexene-1-carboxylate synthase: menD (FGF80_10380).
(3) 2-Succinyl-5-enolpyruvyl-6-hydroxy-3-cyclohexene-1-carboxylate <=> (1R,6R)-6-Hydroxy-2-succinylcyclohexa-2,4-diene-1-carboxylate. Reaction R08166. No gene is listed for this step.
(4) (1R,6R)-6-Hydroxy-2-succinylcyclohexa-2,4-diene-1-carboxylate <=> 2-Succinylbenzoate. Reaction R04031. No gene is listed for this step.
(5) 2-Succinylbenzoate <=> 2-Succinylbenzoyl-CoA. ATP + 2-Succinylbenzoate + CoA <=> AMP + Diphosphate + 2-Succinylbenzoyl-CoA (R04030, EC 6.2.1.26). Catalysed by o-succinylbenzoate---CoA ligase: FGF80_10480.
(6) 2-Succinylbenzoyl-CoA <=> 1,4-Dihydroxy-2-naphthoyl-CoA. 2-Succinylbenzoyl-CoA <=> 1,4-Dihydroxy-2-naphthoyl-CoA + H2O (R07263, EC 4.1.3.36). Catalysed by naphthoate synthase: FGF80_10460.
(7) 1,4-Dihydroxy-2-naphthoyl-CoA <=> 1,4-Dihydroxy-2-naphthoate. Reaction R07262. No gene is listed for this step.
(8) 1,4-Dihydroxy-2-naphthoate + all-trans-Polyprenyl diphosphate <=> Demethylmenaquinol. all-trans-Polyprenyl diphosphate + 1,4-Dihydroxy-2-naphthoate <=> Demethylmenaquinol + Diphosphate + CO2 (R10757, EC 2.5.1.74). Catalysed by 1,4-dihydroxy-2-naphthoate polyprenyltransferase: FGF80_03615, FGF80_10470.
(9) Demethylmenaquinol <=> Menaquinol. Reaction R09736. No gene is listed for this step.

[Reaction sequence 53 (genes listed for only part of it)]
(1) GTP <=> 2,5-Diamino-6-(5-phospho-D-ribosylamino)pyrimidin-4(3H)-one. Reaction R00425. No gene is listed for this step.
(2) 2,5-Diamino-6-(5-phospho-D-ribosylamino)pyrimidin-4(3H)-one => 2,5-Diamino-6-(5-phospho-D-ribitylamino)pyrimidin-4(3H)-one. 2,5-Diamino-6-(5-phospho-D-ribosylamino)pyrimidin-4(3H)-one + NADH + H+ <=> 2,5-Diamino-6-(5-phospho-D-ribitylamino)pyrimidin-4(3H)-one + NAD+ (R09375, EC 1.1.1.302). Catalysed by 2,5-diamino-6-(ribosylamino)-4(3H)-pyrimidinone 5'-phosphate reductase: FGF80_04625. Alternatively: 2,5-Diamino-6-(5-phospho-D-ribosylamino)pyrimidin-4(3H)-one + NADPH + H+ <=> 2,5-Diamino-6-(5-phospho-D-ribitylamino)pyrimidin-4(3H)-one + NADP+ (R09376, EC 1.1.1.302). Catalysed by 2,5-diamino-6-(ribosylamino)-4(3H)-pyrimidinone 5'-phosphate reductase: FGF80_04625.
(3) 2,5-Diamino-6-(5-phospho-D-ribitylamino)pyrimidin-4(3H)-one <=> 5-Amino-6-(5'-phospho-D-ribitylamino)uracil. Reaction R09377. No gene is listed for this step.
(4) 5-Amino-6-(5'-phospho-D-ribitylamino)uracil <=> 5-Amino-6-(1-D-ribitylamino)uracil. Reaction R07280. No gene is listed for this step.
(5) New starting compound: D-Ribulose 5-phosphate <=> L-3,4-Dihydroxybutan-2-one 4-phosphate. D-Ribulose 5-phosphate <=> L-3,4-Dihydroxybutan-2-one 4-phosphate + Formate (R07281, EC 4.1.99.12). Catalysed by 3,4-dihydroxy 2-butanone 4-phosphate synthase: ribB (FGF80_08500).
(6) 5-Amino-6-(1-D-ribitylamino)uracil + L-3,4-Dihydroxybutan-2-one 4-phosphate <=> 6,7-Dimethyl-8-(D-ribityl)lumazine. 5-Amino-6-(1-D-ribitylamino)uracil + L-3,4-Dihydroxybutan-2-one 4-phosphate <=> 6,7-Dimethyl-8-(D-ribityl)lumazine + 2 H2O + Orthophosphate (R04457, EC 2.5.1.78). Catalysed by 6,7-dimethyl-8-ribityllumazine synthase: FGF80_13330.
(7) 6,7-Dimethyl-8-(D-ribityl)lumazine <=> Riboflavin. 2 6,7-Dimethyl-8-(D-ribityl)lumazine <=> Riboflavin + 5-Amino-6-(1-D-ribitylamino)uracil (R00066, EC 2.5.1.9). Catalysed by riboflavin synthase: FGF80_08970.
(8) Riboflavin <=> FMN. Reaction R00549. No gene is listed for this step.
(9) FMN <=> FAD. ATP + FMN <=> Diphosphate + FAD (R00161, EC 2.7.7.2). Catalysed by FAD synthetase: FGF80_03675, FGF80_17410.

[Reaction sequence 54 (genes listed for only part of it)]
(1) L-2-Aminoadipate <=> LysW-gamma-L-alpha-aminoadipate. Reaction R09775. No gene is listed for this step.
(2) LysW-gamma-L-alpha-aminoadipate <=> LysW-gamma-L-alpha-aminoadipyl 6-phosphate. LysW-gamma-L-alpha-aminoadipate + ATP <=> LysW-gamma-L-alpha-aminoadipyl 6-phosphate + ADP (R09776, EC 2.7.2.17). Catalysed by [amino group carrier protein]-L-2-aminoadipate/L-glutamate 6-kinase: FGF80_16420.
(3) LysW-gamma-L-alpha-aminoadipyl 6-phosphate <=> LysW-gamma-L-alpha-aminoadipate 6-semialdehyde. LysW-gamma-L-alpha-aminoadipyl 6-phosphate + NADPH + H+ <=> LysW-gamma-L-alpha-aminoadipate 6-semialdehyde + NADP+ + Orthophosphate (R09777, EC 1.2.1.103). Catalysed by [amino group carrier protein]-6-phospho-L-2-aminoadipate/5-phospho-L-glutamate reductase: FGF80_16425.
(4) LysW-gamma-L-alpha-aminoadipate 6-semialdehyde <=> LysW-gamma-L-lysine. LysW-gamma-L-alpha-aminoadipate 6-semialdehyde + L-Glutamate <=> LysW-gamma-L-lysine + 2-Oxoglutarate (R09778, EC 2.6.1.118). Catalysed by [amino-group carrier protein]-gamma-(L-lysyl/L-ornithyl)-L-glutamate aminotransferase: FGF80_16415.
(5) LysW-gamma-L-lysine <=> L-Lysine. LysW-gamma-L-lysine + H2O <=> L-Lysine + alpha-Aminoadipate carrier protein LysW (R09779, EC 3.5.1.130). Catalysed by [amino group carrier protein]-lysine/ornithine hydrolase: FGF80_16410.

[Reaction sequence 55 (genes listed for only part of it)]
(1) IMP <=> Xanthosine 5'-phosphate. IMP + NAD+ + H2O <=> Xanthosine 5'-phosphate + NADH + H+ (R01130, EC 1.1.1.205). Catalysed by IMP dehydrogenase: guaB (FGF80_01885), FGF80_07135.
(2) Xanthosine 5'-phosphate <=> GMP. ATP + Xanthosine 5'-phosphate + Ammonia <=> AMP + Diphosphate + GMP (R01230, EC 6.3.5.2). Catalysed by GMP synthase (glutamine-hydrolysing): FGF80_00135, guaA (FGF80_09070), FGF80_12600. Alternatively: ATP + Xanthosine 5'-phosphate + L-Glutamine + H2O <=> AMP + Diphosphate + GMP + L-Glutamate (R01231, EC 6.3.5.2). Catalysed by GMP synthase (glutamine-hydrolysing): FGF80_00135, guaA, FGF80_12600.
(3) GMP <=> GDP. Reaction R00332. No gene is listed for this step.
(4) GDP <=> GTP. ATP + GDP <=> ADP + GTP (R00330, EC 2.7.4.6). Catalysed by nucleoside-diphosphate kinase: FGF80_03345.

[Reaction sequence 56]
(1) Chorismate <=> Prephenate (R01715, EC 5.4.99.5). Catalysed by chorismate mutase: FGF80_04975.
(2) Prephenate <=> Phenylpyruvate. Prephenate <=> Phenylpyruvate + H2O + CO2 (R01373, EC 4.2.1.51). Catalysed by prephenate dehydratase: pheA (FGF80_01345).
(3) Phenylpyruvate <=> L-Phenylalanine. L-Phenylalanine + 2-Oxoglutarate <=> Phenylpyruvate + L-Glutamate (R00694, EC 2.6.1.1, 2.6.1.9). Catalysed by aspartate aminotransferase: FGF80_03580, FGF80_03965, FGF80_13325; histidinol-phosphate aminotransferase: FGF80_01750.

[Reaction sequence 57]
(1) Chorismate <=> Prephenate. Reaction R01715 (FGF80_04975), as in step 1 of reaction sequence 56.
(2) Prephenate <=> 3-(4-Hydroxyphenyl)pyruvate. Prephenate + NAD+ <=> 3-(4-Hydroxyphenyl)pyruvate + CO2 + NADH + H+ (R01728, EC 1.3.1.12). Catalysed by prephenate dehydrogenase: FGF80_14425.
(3) 3-(4-Hydroxyphenyl)pyruvate <=> L-Tyrosine. L-Tyrosine + 2-Oxoglutarate <=> 3-(4-Hydroxyphenyl)pyruvate + L-Glutamate (R00734, EC 2.6.1.1, 2.6.1.9). Catalysed by aspartate aminotransferase: FGF80_03580, FGF80_03965, FGF80_13325; histidinol-phosphate aminotransferase: FGF80_01750.

[Reaction sequence 58 (genes listed for only part of it)]
(1) L-Methionine <=> S-Adenosyl-L-methionine. Orthophosphate + Diphosphate + S-Adenosyl-L-methionine <=> ATP + L-Methionine + H2O (R00177, EC 2.5.1.6). Catalysed by S-adenosylmethionine synthetase: FGF80_11525.
(2) S-Adenosyl-L-methionine <=> S-Adenosyl-L-homocysteine. S-Adenosyl-L-methionine + DNA cytosine <=> S-Adenosyl-L-homocysteine + 5-Methylcytosine in DNA (R04858, EC 2.1.1.37). Catalysed by DNA (cytosine-5)-methyltransferase 1: FGF80_07250.
(3) S-Adenosyl-L-homocysteine <=> L-Homocysteine. S-Adenosyl-L-homocysteine + H2O <=> Adenosine + L-Homocysteine (R00192, EC 3.13.2.1). Catalysed by adenosylhomocysteinase: FGF80_00640.
(4) L-Serine + L-Homocysteine <=> L-Cystathionine. Reaction R01290. No gene is listed for this step.

[Reaction sequence 59 (genes listed for only part of it)]
(1) Tetrahydrofolate <=> 5,10-Methylenetetrahydrofolate. Reaction R00945 (FGF80_11400), as in step 1 of reaction sequence 46.
(2) 5,10-Methylenetetrahydrofolate <=> 5,10-Methenyltetrahydrofolate. 5,10-Methylenetetrahydrofolate + NADP+ <=> 5,10-Methenyltetrahydrofolate + NADPH (R01220, EC 1.5.1.5). Catalysed by methylenetetrahydrofolate dehydrogenase (NADP+) / methenyltetrahydrofolate cyclohydrolase: FGF80_11410.
(3) 5,10-Methenyltetrahydrofolate <=> 10-Formyltetrahydrofolate. 5,10-Methenyltetrahydrofolate + H2O <=> 10-Formyltetrahydrofolate + H+ (R01655, EC 3.5.4.9). Catalysed by methylenetetrahydrofolate dehydrogenase (NADP+) / methenyltetrahydrofolate cyclohydrolase: FGF80_11410.
(4) 10-Formyltetrahydrofolate <=> Tetrahydrofolate. Reaction R00943. No gene is listed for this step.

[Reaction sequence 60 (genes listed for only part of it)]
(1) beta-D-Glucose 6-phosphate <=> D-Glucono-1,5-lactone 6-phosphate. beta-D-Glucose 6-phosphate + NAD+ <=> D-Glucono-1,5-lactone 6-phosphate + NADH + H+ (R10907, EC 1.1.1.388). Catalysed by NAD+ dependent glucose-6-phosphate dehydrogenase: FGF80_15460.
(2) D-Glucono-1,5-lactone 6-phosphate <=> 6-Phospho-D-gluconate. Reaction R02035. No gene is listed for this step.
(3) 6-Phospho-D-gluconate <=> D-Ribulose 5-phosphate. 6-Phospho-D-gluconate + NADP+ <=> D-Ribulose 5-phosphate + CO2 + NADPH + H+ (R01528, EC 1.1.1.44). Catalysed by 6-phosphogluconate dehydrogenase: gnd (FGF80_08005). Alternatively: 6-Phospho-D-gluconate + NAD+ <=> D-Ribulose 5-phosphate + CO2 + NADH + H+ (R10221, EC 1.1.1.343). Catalysed by 6-phosphogluconate dehydrogenase: gnd.

[Reaction sequence 61 (genes listed for only part of it)]
(1) L-Ornithine <=> L-Glutamate 5-semialdehyde. Reaction R00667. No gene is listed for this step.
(2) L-Glutamate 5-semialdehyde <=> (S)-1-Pyrroline-5-carboxylate. L-Glutamate 5-semialdehyde <=> (S)-1-Pyrroline-5-carboxylate + H2O (R03314). Non-enzymatic.
(3) (S)-1-Pyrroline-5-carboxylate <=> L-Proline. L-Proline + NAD+ <=> (S)-1-Pyrroline-5-carboxylate + NADH + H+ (R01248, EC 1.5.1.2). Catalysed by pyrroline-5-carboxylate reductase: proC. Alternatively: Reaction R01251 (proC), as in step 4 of reaction sequence 29.
(4) L-Proline <=> (S)-1-Pyrroline-5-carboxylate. L-Proline + Quinone <=> (S)-1-Pyrroline-5-carboxylate + Hydroquinone (R01253, EC 1.5.5.2). Catalysed by proline dehydrogenase: FGF80_06820, FGF80_18370.

[Reaction sequence 62 (genes listed for only part of it)]
(1) D-Fructose 6-phosphate <=> D-Glucosamine 6-phosphate. Reaction R00768 (glmS), as in step 1 of reaction sequence 26.
(2) D-Glucosamine 6-phosphate <=> D-Galactosamine 6-phosphate. Reaction R12220. No gene is listed for this step.
(3) D-Galactosamine 6-phosphate <=> alpha-D-Galactosamine 1-phosphate. Reaction R12221. No gene is listed for this step.
(4) alpha-D-Galactosamine 1-phosphate <=> N-Acetyl-alpha-D-galactosamine 1-phosphate. Acetyl-CoA + alpha-D-Galactosamine 1-phosphate <=> CoA + N-Acetyl-alpha-D-galactosamine 1-phosphate (R12242, EC 2.3.1.276). Catalysed by UDP-N-acetylglucosamine diphosphorylase / glucose-1-phosphate thymidylyltransferase / UDP-N-acetylgalactosamine diphosphorylase / glucosamine-1-phosphate N-acetyltransferase / galactosamine-1-phosphate N-acetyltransferase: FGF80_12905.
(5) N-Acetyl-alpha-D-galactosamine 1-phosphate <=> UDP-N-acetyl-D-galactosamine. UTP + N-Acetyl-alpha-D-galactosamine 1-phosphate <=> Diphosphate + UDP-N-acetyl-D-galactosamine (R10183, EC 2.7.7.83). Catalysed by UDP-N-acetylglucosamine diphosphorylase / glucose-1-phosphate thymidylyltransferase / UDP-N-acetylgalactosamine diphosphorylase / glucosamine-1-phosphate N-acetyltransferase / galactosamine-1-phosphate N-acetyltransferase: FGF80_12905.

[Reaction sequence 63 (genes listed for only part of it)]
(1) 3-Phospho-D-glycerate <=> 3-Phosphonooxypyruvate. 3-Phospho-D-glycerate + NAD+ <=> 3-Phosphonooxypyruvate + NADH + H+ (R01513, EC 1.1.1.95). Catalysed by D-3-phosphoglycerate dehydrogenase / 2-oxoglutarate reductase: FGF80_00420.
(2) 3-Phosphonooxypyruvate <=> O-Phospho-L-serine. Reaction R04173. No gene is listed for this step.
(3) O-Phospho-L-serine <=> L-Serine. O-Phospho-L-serine + H2O <=> L-Serine + Orthophosphate (R00582, EC 3.1.3.3). Catalysed by phosphoserine phosphatase: serB (FGF80_00440).

[Reaction sequence 64 (genes listed for only part of it)]
(1) L-Arginine <=> Agmatine. L-Arginine <=> Agmatine + CO2 (R00566, EC 4.1.1.19). Catalysed by arginine decarboxylase: FGF80_08750.
(2) Agmatine <=> Putrescine. Agmatine + H2O <=> Putrescine + Urea (R01157, EC 3.5.3.11). Catalysed by agmatinase: speB (FGF80_08225).
(3) New starting compound: S-Adenosyl-L-methionine <=> S-Adenosylmethioninamine. Reaction R00178. No gene is listed for this step.
(4) S-Adenosylmethioninamine + Putrescine <=> Spermidine. Reaction R01920. No gene is listed for this step.

[Reaction sequence 65 (genes listed for only part of it)]
(1) Octanoyl-[acp] <=> [Lipoyl-carrier protein E2]-N6-octanoyl-L-lysine. Reaction R12427. No gene is listed for this step.
(2) [Lipoyl-carrier protein E2]-N6-octanoyl-L-lysine <=> Enzyme N6-(dihydrolipoyl)lysine. [Lipoyl-carrier protein E2]-N6-octanoyl-L-lysine + [Fe-S] cluster scaffold protein carrying a [4Fe-4S]2+ cluster + 2 S-Adenosyl-L-methionine + 2 Reduced [2Fe-2S] ferredoxin + 8 H+ <=> Enzyme N6-(dihydrolipoyl)lysine + [Fe-S] cluster scaffold protein + 2 Hydrogen sulfide + 4 Fe2+ + 2 L-Methionine + 2 5'-Deoxyadenosine + 2 Oxidized [2Fe-2S] ferredoxin (R12423, EC 2.8.1.8). Catalysed by lipoyl synthase: lipA (FGF80_01460).
(3) From the substrate of step 1: Octanoyl-[acp] <=> [Glycine cleavage system H]-N6-octanoyl-L-lysine. Reaction R12428. No gene is listed for this step.
(4) [Glycine cleavage system H]-N6-octanoyl-L-lysine <=> Dihydrolipoylprotein. [Glycine cleavage system H]-N6-octanoyl-L-lysine + [Fe-S] cluster scaffold protein carrying a [4Fe-4S]2+ cluster + 2 S-Adenosyl-L-methionine + 2 Reduced [2Fe-2S] ferredoxin + 8 H+ <=> Dihydrolipoylprotein + [Fe-S] cluster scaffold protein + 2 Hydrogen sulfide + 4 Fe2+ + 2 L-Methionine + 2 5'-Deoxyadenosine + 2 Oxidized [2Fe-2S] ferredoxin (R12424, EC 2.8.1.8). Catalysed by lipoyl synthase: lipA.

[Reaction sequence 66 (genes listed for only part of it)]
(1) UDP-N-acetyl-alpha-D-glucosamine <=> UDP-N-acetyl-2-amino-2-deoxy-D-glucuronate. UDP-N-acetyl-alpha-D-glucosamine + 2 NAD+ + H2O <=> UDP-N-acetyl-2-amino-2-deoxy-D-glucuronate + 2 NADH + 2 H+ (R00421, EC 1.1.1.136). Catalysed by UDP-N-acetyl-D-glucosamine/UDP-N-acetyl-D-galactosamine dehydrogenase: FGF80_13230.
(2) UDP-N-acetyl-2-amino-2-deoxy-D-glucuronate <=> UDP-N-acetyl-D-galactosaminuronic acid. Reaction R08706. No gene is listed for this step.
(3) From the substrate of step 1: UDP-N-acetyl-alpha-D-glucosamine <=> UDP-N-acetyl-D-galactosamine. Reaction R00418. No gene is listed for this step.
(4) UDP-N-acetyl-D-galactosamine <=> UDP-N-acetyl-D-galactosaminuronic acid. UDP-N-acetyl-D-galactosamine + 2 NAD+ + H2O <=> UDP-N-acetyl-D-galactosaminuronic acid + 2 NADH + 2 H+ (R06894, EC 1.1.1.-). Catalysed by UDP-N-acetyl-D-glucosamine/UDP-N-acetyl-D-galactosamine dehydrogenase: FGF80_13230.

[Reaction sequence 67 (genes listed for only part of it)]
(1) Lycopene <=> gamma-Carotene (R05341, EC 5.5.1.19). Catalysed by lycopene beta-cyclase: FGF80_05460, FGF80_08435.
(2) gamma-Carotene <=> beta-Carotene (R03824, EC 5.5.1.19). Catalysed by lycopene beta-cyclase: FGF80_05460, FGF80_08435.
(3) beta-Carotene => beta-Cryptoxanthin. Reaction R07558. No gene is listed for this step.
(4) beta-Cryptoxanthin => Zeaxanthin. Reaction R07559. No gene is listed for this step.

[Further reactions]
- Acetoacetyl-[acp] <=> (3R)-3-Hydroxybutanoyl-[acyl-carrier protein]. (3R)-3-Hydroxybutanoyl-[acyl-carrier protein] + NADP+ <=> Acetoacetyl-[acp] + NADPH + H+ (R04533, EC 1.1.1.100). Catalysed by 3-oxoacyl-[acyl-carrier protein] reductase: FGF80_02230, FGF80_04785, FGF80_05300, FGF80_07390, FGF80_08935, FGF80_12140.
- 3-Oxohexanoyl-[acp] <=> (3R)-3-Hydroxyhexanoyl-[acyl-carrier protein]. (3R)-3-Hydroxyhexanoyl-[acyl-carrier protein] + NADP+ <=> 3-Oxohexanoyl-[acp] + NADPH + H+ (R04953, EC 1.1.1.100). Catalysed by 3-oxoacyl-[acyl-carrier protein] reductase: FGF80_02230, FGF80_04785, FGF80_05300, FGF80_07390, FGF80_08935, FGF80_12140.
- 3-Oxooctanoyl-[acp] <=> (3R)-3-Hydroxyoctanoyl-[acyl-carrier protein]. (3R)-3-Hydroxyoctanoyl-[acyl-carrier protein] + NADP+ <=> 3-Oxooctanoyl-[acp] + NADPH + H+ (R04536, EC 1.1.1.100). Catalysed by 3-oxoacyl-[acyl-carrier protein] reductase: FGF80_02230, FGF80_04785, FGF80_05300, FGF80_07390, FGF80_08935, FGF80_12140.
- 3-Oxodecanoyl-[acp] <=> (3R)-3-Hydroxydecanoyl-[acyl-carrier protein]. (3R)-3-Hydroxydecanoyl-[acyl-carrier protein] + NADP+ <=> 3-Oxodecanoyl-[acp] + NADPH (R04534, EC 1.1.1.100). Catalysed by 3-oxoacyl-[acyl-carrier protein] reductase: FGF80_02230, FGF80_04785, FGF80_05300, FGF80_07390, FGF80_08935, FGF80_12140.
- 3-Oxododecanoyl-[acp] <=> (3R)-3-Hydroxydodecanoyl-[acyl-carrier protein]. (3R)-3-Hydroxydodecanoyl-[acyl-carrier protein] + NADP+ <=> 3-Oxododecanoyl-[acp] + NADPH + H+ (R04964, EC 1.1.1.100). Catalysed by 3-oxoacyl-[acyl-carrier protein] reductase: FGF80_02230, FGF80_04785, FGF80_05300, FGF80_07390, FGF80_08935, FGF80_12140.
- 3-Oxotetradecanoyl-[acp] <=> (3R)-3-Hydroxytetradecanoyl-[acyl-carrier protein]. (3R)-3-Hydroxytetradecanoyl-[acyl-carrier protein] + NADP+ <=> 3-Oxotetradecanoyl-[acp] + NADPH + H+ (R04566, EC 1.1.1.100). Catalysed by 3-oxoacyl-[acyl-carrier protein] reductase: FGF80_02230, FGF80_04785, FGF80_05300, FGF80_07390, FGF80_08935, FGF80_12140.
- 3-Oxohexadecanoyl-[acp] <=> (3R)-3-Hydroxypalmitoyl-[acyl-carrier protein]. (3R)-3-Hydroxypalmitoyl-[acyl-carrier protein] + NADP+ <=> 3-Oxohexadecanoyl-[acp] + NADPH + H+ (R04543, EC 1.1.1.100). Catalysed by 3-oxoacyl-[acyl-carrier protein] reductase: FGF80_02230, FGF80_04785, FGF80_05300, FGF80_07390, FGF80_08935, FGF80_12140.
- Acetyl-CoA <=> Malonyl-CoA. ATP + Acetyl-CoA + HCO3- <=> ADP + Orthophosphate + Malonyl-CoA (R00742, EC 6.4.1.2). Catalysed by acetyl-CoA/propionyl-CoA/long-chain acyl-CoA carboxylase, biotin carboxylase, biotin carboxyl carrier protein: FGF80_11240, FGF80_18115; acetyl-CoA/propionyl-CoA carboxylase carboxyl transferase subunit: FGF80_11225; acetyl-CoA/propionyl-CoA carboxylase, PccX subunit: FGF80_11230.
- trans,trans-Farnesyl diphosphate <=> Presqualene diphosphate. 2 trans,trans-Farnesyl diphosphate <=> Diphosphate + Presqualene diphosphate (R00702, EC 2.5.1.21). Catalysed by farnesyl-diphosphate farnesyltransferase: FGF80_12995.
- Presqualene diphosphate <=> Squalene. Presqualene diphosphate + NADPH + H+ <=> Diphosphate + Squalene + NADP+ (R02872, EC 2.5.1.21). Catalysed by farnesyl-diphosphate farnesyltransferase: FGF80_12995.
- Catechol <=> 2-Hydroxymuconate semialdehyde. Catechol + Oxygen <=> 2-Hydroxymuconate semialdehyde (R00816, EC 1.13.11.2). Catalysed by catechol 2,3-dioxygenase: FGF80_13785.
- 4-Methylcatechol <=> 2-Hydroxy-5-methyl-cis,cis-muconic semialdehyde. 4-Methylcatechol + Oxygen <=> 2-Hydroxy-5-methyl-cis,cis-muconic semialdehyde (R05295, EC 1.13.11.2). Catalysed by catechol 2,3-dioxygenase: FGF80_13785.
- 3-Oxo-OPC8-CoA <=> OPC6-CoA. OPC6-CoA + Acetyl-CoA <=> CoA + 3-Oxo-OPC8-CoA (R07891, EC 2.3.1.16). Catalysed by acetyl-CoA acyltransferase: FGF80_12745, FGF80_15880, FGF80_15955, FGF80_16035.
- 3-Oxo-OPC6-CoA <=> OPC4-CoA. OPC4-CoA + Acetyl-CoA <=> CoA + 3-Oxo-OPC6-CoA (R07895, EC 2.3.1.16). Catalysed by acetyl-CoA acyltransferase: FGF80_12745, FGF80_15880, FGF80_15955, FGF80_16035.
- 3-Oxo-OPC4-CoA <=> (+)-7-Isojasmonic acid CoA. (+)-7-Isojasmonic acid CoA + Acetyl-CoA <=> CoA + 3-Oxo-OPC4-CoA (R07899, EC 2.3.1.16). Catalysed by acetyl-CoA acyltransferase: FGF80_12745, FGF80_15880, FGF80_15955, FGF80_16035.
- (R)-3-Hydroxybutanoyl-CoA <=> Crotonoyl-CoA. (R)-3-Hydroxybutanoyl-CoA <=> Crotonoyl-CoA + H2O (R03027, EC 4.2.1.55). Catalysed by 3-hydroxybutyryl-CoA dehydratase: FGF80_04760, FGF80_12190.
- (2S)-Ethylmalonyl-CoA <=> (2R)-Ethylmalonyl-CoA (R09979, EC 5.1.99.1). Catalysed by methylmalonyl-CoA/ethylmalonyl-CoA epimerase: mce.
- 7,8-Dihydroneopterin 3'-triphosphate <=> 7,8-Dihydroneopterin. 7,8-Dihydroneopterin 3'-triphosphate + 3 H2O <=> 7,8-Dihydroneopterin + 3 Orthophosphate (R04620, EC 3.1.3.1). Catalysed by alkaline phosphatase D: FGF80_03595, FGF80_12430.
- 7,8-Dihydroneopterin <=> 6-(Hydroxymethyl)-7,8-dihydropterin. 7,8-Dihydroneopterin <=> Glycolaldehyde + 6-(Hydroxymethyl)-7,8-dihydropterin (R03504, EC 4.1.2.25). Catalysed by dihydroneopterin aldolase: FGF80_15450.
- 6-(Hydroxymethyl)-7,8-dihydropterin <=> 6-Hydroxymethyl-7,8-dihydropterin diphosphate. ATP + 6-(Hydroxymethyl)-7,8-dihydropterin <=> AMP + 6-Hydroxymethyl-7,8-dihydropterin diphosphate (R03503, EC 2.7.6.3). Catalysed by 2-amino-4-hydroxy-6-hydroxymethyldihydropteridine diphosphokinase: FGF80_09830.
- 6-(Hydroxymethyl)-7,8-dihydropterin <=> Dihydropteroate. 6-(Hydroxymethyl)-7,8-dihydropterin + 4-Aminobenzoate <=> Dihydropteroate + H2O (R03066, EC 2.5.1.15). Catalysed by dihydropteroate synthase: folP (FGF80_09835); dihydrofolate synthase / dihydropteroate synthase: folP (FGF80_07550).
- 6-Hydroxymethyl-7,8-dihydropterin diphosphate <=> Dihydropteroate. 6-Hydroxymethyl-7,8-dihydropterin diphosphate + 4-Aminobenzoate <=> Diphosphate + Dihydropteroate (R03067, EC 2.5.1.15). Catalysed by dihydropteroate synthase: folP; dihydrofolate synthase / dihydropteroate synthase: folP.

Name of this pathway: Metabolic pathways - Natrinema pallidum
KEGG pathway npl01100
